Biosynthesis of siderophore group nonribosomal peptides in Bacillus anthracis str. H9401
Subsystem of Path2Models BMID000000142442, a genome-scale metabolic model of Bacillus anthracis str. H9401. It holds 3 reactions and 4 genes.
The model assigns no subsystems; reactions are grouped by the KEGG pathway of their KEGG reaction, so a group may be only a fragment of its pathway. Arrows are two-way because the pipeline did not curate directions.

1. chorismate hydroxymutase (MNXR3070_i), EC 5.4.4.2, 5.4.99.6
   chorismate(2-) <-> isochorismate(2-)  (intracellular)
   Genes: H9401_2248 or H9401_4882

2. Isochorismate pyruvate-hydrolase (MNXR3071_i), EC 3.3.2.1
   H2O + isochorismate(2-) <-> 2,3-dihydroxy-2,3-dihydrobenzoate + pyruvate  (intracellular)
   Genes: H9401_2250

3. 2,3-dihydro-2,3-dihydroxybenzoate:NAD+ oxidoreductase (MNXR1542_i), EC 1.3.1.28
   H(+) + NADH(2-) + 2,3-dihydroxybenzoate <-> 2,3-dihydroxy-2,3-dihydrobenzoate + NAD(+)  (intracellular)
   Genes: H9401_2247

Genes: H9401_2248, H9401_4882, H9401_2247, H9401_2250